One subsystem of 585528.19 (emmamglass/bacterialvaginosis_interactions), a genome-scale metabolic model of Gardnerella vaginalis ATCC 14018 = JCM 11026: 7 reactions and 6 genes.
The model file names no subsystems; reactions are grouped by the subsystem or pathway that their identifiers have in BiGG, VMH, KEGG or MetaCyc, so a group may be only a fragment of its pathway.
Gene identifiers with a prefix, such as gvg:HMPREF0421_20312, appear to be sequence matches in KEGG and can belong to other species.

reaction | equation | compartment | EC | gene rule | PMID
1.1.1.8-RXN | Glycerol-3-phosphate + NAD ⇌ Glycerone-phosphate + NADH + H+ | cytosol | 1.1.1.8, 1.1.1.94 | gvg:HMPREF0421_20312 | -
Glycerol-3-Phosphate Dehydrogenase (Nad(P)+)-(Nadp) | NADP + Glycerol-3-phosphate ⇌ NADPH + H+ + Glycerone-phosphate | cytosol | 1.1.1.94 | gvg:HMPREF0421_20312 | -
CTP:phosphatidate cytidyltransferase | CTP + 1,2-diacyl-sn-glycerol 3-phosphate ⇌ PPi + CDP-diacylglycerol | cytosol | 2.7.7.41 | gvg:HMPREF0421_20811 | -
CDPdiacylglycerol:sn-glycerol-3-phosphate 3-phosphatidyltransferase | CDP-diacylglycerol + Glycerol-3-phosphate ⇌ CMP + Phosphatidylglycerophosphate + H+ | cytosol | 2.7.8.5 | gvg:HMPREF0421_20860 or gvg:HMPREF0421_20870 | -
Cdp-Diacylglycerol:Phosphatidylglycerol 3-Phosphatidyltransferase | Phosphatidylglycerol + CDP-diacylglycerol ⇌ Cardiolipin + CMP + H+ | cytosol | 2.7.8.- | gvg:HMPREF0421_20814 | -
Phsophatidyl-L-serine carboxy-lyase | ps_BS + H+ ⇌ Phosphatidylethanolamine + CO2 | cytosol | 4.1.1.65 | tts:Ththe16_1193 | -
CTP:sn-glycerol-3-phosphate cytidylyltransferase | CTP + Glycerol-3-phosphate ⇌ CDPglycerol + PPi | cytosol | 2.7.7.39 | - | -

Genes: gvg:HMPREF0421_20312, gvg:HMPREF0421_20860, gvg:HMPREF0421_20870, gvg:HMPREF0421_20814, gvg:HMPREF0421_20811, tts:Ththe16_1193

Subsystem: Glycerophospholipid metabolism